SRR9220474.asm1 (Gibbons-Lab/2021_microbiome_course_data): Transport, Outer Membrane
Organism: an organism or community that the file does not name
24 reactions.
The model file names no subsystems; reactions are grouped by the subsystem or pathway that their identifiers have in BiGG, VMH, KEGG or MetaCyc, so a group may be only a fragment of its pathway.

- 1,4-alpha-D-glucan [extracellular space] => 1,4-alpha-D-glucan [periplasm]. 1,4-alpha-D-glucan transport via diffusion (extracellular to periplasm) irreversible (EC 2.4.1.161), no gene assigned.
- 2,5-diketo-D-gluconate [extracellular space] <=> 2,5-diketo-D-gluconate [periplasm]. 2 5 diketo D gluconate transport via diffusion  extracellular to periplasm, no gene assigned.
- 3-Oxoadipate [extracellular space] <=> 3-Oxoadipate [periplasm]. 3OXOADPt LPAREN ex RPAREN, no gene assigned.
- 3,4-Dihydroxybenzoate [extracellular space] <=> 3,4-Dihydroxybenzoate [periplasm]. Protocatechuate outher membrane transport, no gene assigned.
- 4-Hydroxybenzoate [extracellular space] <=> 4-Hydroxybenzoate [periplasm]. 4-Hydroxybenzoate transport (extracellular), no gene assigned.
- 4 Oxopentanoate [extracellular space] <=> 4 Oxopentanoate [periplasm]. 4 Oxopentanoate transport via diffusion, no gene assigned.
- Adenosine [extracellular space] <=> Adenosine [periplasm]. Adenosine transport via diffusion (extracellular to periplasm), no gene assigned.
- Benzyl alcohol [periplasm] <=> Benzyl alcohol [extracellular space]. Benzyl alcohol transport via diffusion (extraorganism to periplasm), no gene assigned.
- Carbon monoxide [extracellular space] <=> Carbon monoxide [periplasm]. Co transport via diffusion (extracellular to periplasm), spontaneous (no gene).
- Creatine cytosol [extracellular space] <=> Creatine cytosol [periplasm]. Creatine transport via diffusion  extracellular to periplasm, no gene assigned.
- Creatinine [extracellular space] <=> Creatinine [periplasm]. Creatinine transport via diffusion  extracellular to periplasm, no gene assigned.
- Fe(III)dicitrate [extracellular space] + H+ [periplasm] => Fe(III)dicitrate [periplasm] + H+ [cytosol]. Ferric-dicitrate transport via ton system (extracellular), no gene assigned.
- Fe-enterobactin [extracellular space] + H+ [periplasm] => Fe-enterobactin [periplasm] + H+ [cytosol]. Fe-enterobactin transport via ton system (extracellular), no gene assigned.
- Glutarate [extracellular space] <=> Glutarate [periplasm]. Glutarate transport via diffusion  extracellular to periplasm, no gene assigned.
- Bicarbonate [extracellular space] <=> Bicarbonate [periplasm]. Bicarbonate transport via diffusion (extracellular to periplasm), no gene assigned.
- Maltose [extracellular space] => Maltose [periplasm]. MaltoseMaltotriose transport via diffusion (extracellular to periplasm) irreversible, no gene assigned.
- Phenylethyl alcohol [extracellular space] <=> Phenylethyl alcohol [periplasm]. Phenylethanol transport difusion, no gene assigned.
- 3 hydroxydecanoic acid [periplasm] <=> 3 hydroxydecanoic acid [extracellular space]. R 3 Hydroxy acid transport diffusion C100  extracellular to periplasm, no gene assigned.
- 3 Hydroxy 4Z decenic acid [periplasm] <=> 3 Hydroxy 4Z decenic acid [extracellular space]. R 3 Hydroxy acid transport diffusion C101  extracellular to periplasm, no gene assigned.
- 3 Hydroxytetradecanoic acid [periplasm] <=> 3 Hydroxytetradecanoic acid [extracellular space]. R 3 Hydroxy acid transport diffusion C140  extracellularperiplasm, no gene assigned.
- 3 hydroxyoctanoic acid [periplasm] <=> 3 hydroxyoctanoic acid [extracellular space]. R 3 Hydroxy acid transport diffusion C80  extracellular to periplasm, no gene assigned.
- H+ [periplasm] + Salmochelin-S4-Fe-III [extracellular space] => H+ [cytosol] + Salmochelin-S4-Fe-III [periplasm]. Salmochelin S4 Fe III transport via ton system extracellular, no gene assigned.
- 2 4 6 Trinitrotoluene [extracellular space] => 2 4 6 Trinitrotoluene [periplasm]. Trinitrotoluene transport via diffusion  extracellular to periplasm  irreversible, no gene assigned.
- Uridine [extracellular space] <=> Uridine [periplasm]. Uridine transport via diffusion (extracellular to periplasm), no gene assigned.